Cardiolipin Biosynthesis CL(12:0/16:1(9Z)/18:1(9Z)/26:1(9Z)) (PW007485)

Organism: Saccharomyces cerevisiae S288C
Source: YMDB

Proteins:
Probable 1-acyl-sn-glycerol-3-phosphate acyltransferase (SLC1, YDL052C, P33333); Glycerol-3-phosphate O-acyltransferase 1 (GPT1, YBL011W, P32784); Glycerol-3-phosphate O-acyltransferase 2 (GPT2, YKR067W, P36148); Lysophospholipid acyltransferase (ALE1, YOR175C, Q08548); CDP-diacylglycerol--glycerol-3-phosphate 3-phosphatidyltransferase (PGS1, YCL004W, P25578); Phosphatidate cytidylyltransferase (CDS1, YBR029C, P38221); Cardiolipin synthase (CRD1, YDL142C, Q07560); Lipase 5 (TGL5, YOR081C, Q12043); Lipase 4 (TGL4, YKR089C, P36165); Phosphatidylglycerophosphatase GEP4, mitochondrial (GEP4, YHR100C, P38812); Taz1p (N1NWI7); Cld1p (N1P9W4); Mitochondrial distribution and morphology protein 35 (MDM35, YKL053C-A, O60200); Mitochondrial distribution and morphology protein 10 (MDM10, YAL010C, P18409); Maintenance of mitochondrial morphology protein 1 (MMM1, YLL006W, P41800); Mitochondrial distribution and morphology protein 34 (MDM34, YGL219C, P53083); Phosphatidate cytidylyltransferase, mitochondrial (TAM41, YGR046W, P53230); Protein UPS1, mitochondrial (UPS1, YLR193C, Q05776); Lysophosphatidic acid:oleoyl-CoA acyltransferase 1 (LOA1, YPR139C, Q06508); Mitochondrial distribution and morphology protein 12 (MDM12, YOL009C, Q92328)

Metabolites:
Coenzyme A; Glycerol 3-phosphate; Pyrophosphate; LPA(16:0/0:0); Cytidine triphosphate; Palmityl-CoA; Dihydroxyacetone phosphate; Cytidine monophosphate; NADPH; NADP; hexadec-2-enoyl-CoA; palmitoyl-CoA; hydron; water; phosphate; PA(12:0/16:1(9Z)); PA(16:0/16:1(9Z)); CL(12:0/16:1(9Z)/18:1(9Z)/26:1(9Z)); 1-MLCL(0:0/12:0/16:1(9Z)/18:1(9Z)); 2-MLCL(12:0/16:1(9Z)/18:1(9Z)/0:0); CDP-DG(12:0/16:1(9Z)); CDP-DG(18:1(9Z)/26:1(9Z)); PGP(16:0/16:0); PG(16:0/16:0); Glycerone phosphate

Reactions of these enzymes among the pathway's metabolites:
1. PA(12:0/16:1(9Z)) + Hydrogen Ion + Cytidine triphosphate => Pyrophosphate + CDP-DG(12:0/16:1(9Z)); enzyme: Phosphatidate cytidylyltransferase (CDS1), Phosphatidate cytidylyltransferase, mitochondrial (TAM41)
2. CDP-DG(12:0/16:1(9Z)) + Glycerol 3-phosphate => PGP(16:0/16:0) + Hydrogen Ion + Cytidine monophosphate; enzyme: CDP-diacylglycerol--glycerol-3-phosphate 3-phosphatidyltransferase (PGS1)
3. PGP(16:0/16:0) + water => phosphate + PG(16:0/16:0); enzyme: Phosphatidylglycerophosphatase GEP4, mitochondrial (GEP4)
4. PG(16:0/16:0) + CDP-DG(18:1(9Z)/26:1(9Z)) => Cytidine monophosphate + Hydrogen Ion + CL(12:0/16:1(9Z)/18:1(9Z)/26:1(9Z)); enzyme: Cardiolipin synthase (CRD1)
5. CL(12:0/16:1(9Z)/18:1(9Z)/26:1(9Z)) => 1-MLCL(0:0/12:0/16:1(9Z)/18:1(9Z)); enzyme: Cld1p (N1P9W4)
6. 2-MLCL(12:0/16:1(9Z)/18:1(9Z)/0:0) => CL(12:0/16:1(9Z)/18:1(9Z)/26:1(9Z)); enzyme: Taz1p (N1NWI7)